ATP-driven transport in an organism or community that the file does not name
Subsystem of P2_G7 (Mvgnu/glyclact), a genome-scale metabolic model of an organism or community that the file does not name. It holds 11 reactions and 7 genes.
The model file names no subsystems; reactions are grouped by the subsystem or pathway that their identifiers have in BiGG, VMH, KEGG or MetaCyc, so a group may be only a fragment of its pathway.

- L-Arginine [extracellular space] + ATP [cytosol] + H2O [cytosol] -> ADP [cytosol] + L-Arginine [cytosol] + H+ [cytosol] + Phosphate [cytosol]. L-arginine transport via ABC system (EC 3.6.3.21), encoded by DPBBEEMP_00736 or DPBBEEMP_02295.
- L-Asparagine [extracellular space] + ATP [cytosol] + H2O [cytosol] -> ADP [cytosol] + L-Asparagine [cytosol] + H+ [cytosol] + Phosphate [cytosol]. L-asparagine transport via ABC system, encoded by DPBBEEMP_00736.
- ATP [cytosol] + Glycine [extracellular space] + H2O [cytosol] -> ADP [cytosol] + Glycine [cytosol] + H+ [cytosol] + Phosphate [cytosol]. Glycine transport via ABC system, encoded by DPBBEEMP_00736.
- ATP [cytosol] + H2O [cytosol] + L-Lysine [extracellular space] -> ADP [cytosol] + H+ [cytosol] + L-Lysine [cytosol] + Phosphate [cytosol]. L-lysine transport via ABC system (EC 3.6.3.21), encoded by DPBBEEMP_00736.
- ATP [cytosol] + H2O [cytosol] + Sodium [extracellular space] -> ADP [cytosol] + H+ [cytosol] + Sodium [cytosol] + Phosphate [cytosol]. NAabc, encoded by DPBBEEMP_03879.
- ATP [cytosol] + H2O [cytosol] + L-Phenylalanine [extracellular space] -> ADP [cytosol] + H+ [cytosol] + L-Phenylalanine [cytosol] + Phosphate [cytosol]. PHEabc, encoded by DPBBEEMP_00736.
- ATP [cytosol] + H2O [cytosol] + Phosphonate [extracellular space] -> ADP [cytosol] + H+ [cytosol] + Phosphate [cytosol] + Phosphonate [cytosol]. PPATabc, encoded by DPBBEEMP_03343.
- ATP [cytosol] + H2O [cytosol] + L-Serine [extracellular space] -> ADP [cytosol] + H+ [cytosol] + Phosphate [cytosol] + L-Serine [cytosol]. L-serine transport via ABC system, encoded by DPBBEEMP_00736.
- ATP [cytosol] + H2O [cytosol] + L-Threonine [extracellular space] -> ADP [cytosol] + H+ [cytosol] + Phosphate [cytosol] + L-Threonine [cytosol]. L-threonine transport via ABC system, encoded by DPBBEEMP_00736 or (DPBBEEMP_00762 and DPBBEEMP_00763 and DPBBEEMP_00765).
- ATP [cytosol] + H2O [cytosol] + L-Tryptophan [extracellular space] -> ADP [cytosol] + H+ [cytosol] + Phosphate [cytosol] + L-Tryptophan [cytosol]. TRPabc, encoded by DPBBEEMP_00736.
- ATP [cytosol] + H2O [cytosol] + L-Tyrosine [extracellular space] -> ADP [cytosol] + H+ [cytosol] + Phosphate [cytosol] + L-Tyrosine [cytosol]. TYRabc, encoded by DPBBEEMP_00736.